Glyoxylate and dicarboxylate metabolism in Bacillus cereus 03BB108
Subsystem of AGORA2 Bacillus cereus 03BB108, a genome-scale metabolic model of Bacillus cereus 03BB108, version 2.01. It holds 14 reactions and 27 genes.

1. 2-Hydroxy-3-oxoadipate glyoxylate-lyase (carboxylating) (2H3OGL)
   2-Hydroxy-3-oxoadipate + CO2 <=> 2-Oxoglutarate + glyoxylate + H+  (cytosol)
   Genes: AK40_RS21295

2. glu-L[c]:ferredoxin oxidoreductase (transaminating) (GLFRDO), EC 1.4.7.1
   Oxidized ferredoxin + 2 L-glutamate <=> 2-Oxoglutarate + Reduced ferredoxin + L-glutamine  (cytosol)
   Genes: AK40_RS15030

3. Glyoxylate Oxidase (GLXO1)
   glyoxylate + H2O + NAD+ => 2 H+ + NADH + oxalate(2-)  (cytosol)
   Genes: WP_000116802.1 or AK40_RS31165 or WP_001995374.1 or AK40_RS14535 or WP_000080288.1

4. Glyoxylate:NADP+ oxidoreductase (CoA-oxalylating) (GLXOR)
   CoA + glyoxylate + NADP+ <=> NADPH + oxalyl-CoA  (cytosol)
   Genes: WP_001081141.1 or WP_000840645.1

5. Glyoxylate synthase, reversible (GLXS), EC 2.3.3.9
   CoA + H+ + L-malate <=> Acetyl-CoA + glyoxylate + H2O  (cytosol)
   Genes: AK40_RS30380

6. Glycolate dehydrogenase (NAD) (GLYCLTDx), EC 1.1.1.26
   glyoxylate + H+ + NADH => glycolate + NAD+  (cytosol)
   Genes: ((AK40_RS21605 or AK40_RS04235) and (AK40_RS04235 or AK40_RS21605)) or (AK40_RS21605 or AK40_RS04235)

7. Glycolate oxidase (GLYCTO1), EC 1.1.3.15
   glycolate + O2 => glyoxylate + Hydrogen peroxide  (cytosol)
   Genes: WP_000209634.1 or (AK40_RS31220 and unknown gene)

8. Glycolate Dehydrogenase (NADP) (GLYCLTDy), EC 1.1.1.79
   glyoxylate + H+ + NADPH => glycolate + NADP+  (cytosol)
   Genes: (AK40_RS21605 or AK40_RS04235) and (AK40_RS04235 or AK40_RS21605)

9. (R)-3-Hydroxybutanoyl-CoA:NADP+ oxidoreductase (3HBCOAOX)
   (R)-3-hydroxybutanoyl-CoA(4-) + NADP+ <=> Acetoacetyl-CoA + H+ + NADPH  (cytosol)
   Genes: (AK40_RS31320 or WP_000250412.1) or (AK40_RS31320 or WP_000250412.1)

10. Formate Dehydrogenase (FDH), EC 1.2.1.2
   Formate + NAD+ => CO2 + NADH  (cytosol)
   Genes: (AK40_RS27635 or AK40_RS14630) or (AK40_RS27630 or AK40_RS14615)

11. Phosphoglycolate Phosphatase (PGLYCP), EC 3.1.3.18
   2-phosphonatoglycolate(3-) + H2O => glycolate + phosphate  (cytosol)
   Genes: AK40_RS07985 or WP_000288823.1 or AK40_RS20875

12. (R,R)-tartrate carboxy-lyase (D-glycerate-forming) (TARCGLYL), EC 4.1.1.73
   H+ + L-tartrate <=> CO2 + D-glycerate  (cytosol)
   Genes: WP_001229805.1 or AK40_RS07220 or AK40_RS07235

13. tartronate semialdehyde reductase, NADP (TRSARry), EC 1.1.1.60
   2-Hydroxy-3-oxopropanoate + H+ + NADPH <=> D-glycerate + NADP+  (cytosol)
   Genes: AK40_RS17030 or AK40_RS17030

14. tartronate semialdehyde reductase irreversible (TRSAR)
   2-Hydroxy-3-oxopropanoate + H+ + NADH => D-glycerate + NAD+  (cytosol)
   Genes: AK40_RS17030 or AK40_RS17030

Genes: AK40_RS21295, AK40_RS31320, WP_000250412.1, AK40_RS27635, AK40_RS14630, AK40_RS27630, AK40_RS14615, AK40_RS15030, WP_000116802.1, AK40_RS31165, WP_001995374.1, AK40_RS14535, WP_000080288.1, WP_001081141.1, WP_000840645.1, AK40_RS30380, AK40_RS21605, AK40_RS04235, WP_000209634.1, AK40_RS31220, AK40_RS07985, WP_000288823.1, AK40_RS20875, WP_001229805.1, AK40_RS07220, AK40_RS07235, AK40_RS17030